Path2Models BMID000000142104: Alanine, aspartate and glutamate metabolism
Organism: Nonlabens dokdonensis (strain DSM 17205 / KCTC 12402 / DSW-6)
24 reactions and 20 genes.
The model assigns no subsystems; reactions are grouped by the KEGG pathway of their KEGG reaction, so a group may be only a fragment of its pathway. Arrows are two-way because the pipeline did not curate directions.

1. 5-phosphoribosylamine:diphosphate phospho-alpha-D-ribosyltransferase (glutamate-amidating) (MNXR55597_i), EC 2.4.2.14
   H2O + L-glutamine zwitterion + 5-phosphoribosyl diphosphate ⇌ diphosphate(3-) + 5-phosphonato-D-ribosylaminium(1-) + L-glutamate  (intracellular)
   Genes: DDD_1104
   KEGG R01072

2. hydrogen-carbonate:L-glutamine amido-ligase (ADP-forming, carbamate-phosphorylating) (MNXR33037_i), EC 6.3.5.5
   H2O + 2 ATP + L-glutamine zwitterion + bicarbonate ⇌ 2 H(+) + carbamoyl phosphate(2-) + 2 ADP + L-glutamate + phosphate  (intracellular)
   Genes: DDD_0514 or DDD_3272
   KEGG R00575

3. carbamoyl-phosphate:L-aspartate carbamoyltransferase (MNXR856_i), EC 2.1.3.2
   H(+) + N-carbamoyl-L-aspartate(2-) + phosphate ⇌ carbamoyl phosphate(2-) + L-aspartate(1-)  (intracellular)
   Genes: DDD_3309
   KEGG R01397

4. IMP:L-aspartate ligase (GDP-forming) (MNXR54990_i), EC 6.3.4.4
   H(+) + IMP(2-) + L-aspartate(1-) + GTP ⇌ 2 H(+) + GDP(2-) + N(6)-(1,2-dicarboxylatoethyl)-AMP(4-) + phosphate  (intracellular)
   Genes: DDD_3405
   KEGG R01135

5. N6-(1,2-dicarboxyethyl)AMP AMP-lyase (fumarate-forming) (MNXR514_i), EC 4.3.2.2
   AMP + fumarate(2-) ⇌ N(6)-(1,2-dicarboxylatoethyl)-AMP(4-)  (intracellular)
   Genes: DDD_2431
   KEGG R01083

6. L-aspartate:L-glutamine amido-ligase (AMP-forming) (MNXR33036_i), EC 6.3.5.4
   H2O + ATP + L-glutamine zwitterion + L-aspartate(1-) ⇌ H(+) + diphosphate(3-) + AMP + L-asparagine zwitterion + L-glutamate  (intracellular)
   Genes: DDD_0592 or DDD_1928
   KEGG R00578

7. L-Asparagine amidohydrolase (MNXR842_i), EC 3.5.1.1, 3.5.1.38, 3.5.5.4
   NH4(+) + L-aspartate(1-) ⇌ L-asparagine zwitterion + H2O  (intracellular)
   Genes: DDD_1928 or DDD_0592
   KEGG R00485

8. L-aspartate:ammonia ligase (AMP-forming) (MNXR844_i), EC 6.3.1.1, 6.3.5.4
   H(+) + diphosphate(3-) + AMP + L-asparagine zwitterion ⇌ NH4(+) + ATP + L-aspartate(1-)  (intracellular)
   Genes: DDD_0592 or DDD_1928
   KEGG R00483

9. L-Aspartate:2-oxoglutarate aminotransferase (MNXR32641_i), EC 2.6.1.1
   oxaloacetate + L-glutamate ⇌ 2-oxoglutarate + L-aspartate(1-)  (intracellular)
   Genes: DDD_0580 or DDD_1856
   KEGG R00355

10. L-glutamate:NAD+ oxidoreductase (deaminating) (MNXR32818_i), EC 1.4.1.2, 1.4.1.3, 1.4.1.4
   H2O + NAD(+) + L-glutamate ⇌ H(+) + NADH(2-) + NH4(+) + 2-oxoglutarate  (intracellular)
   Genes: DDD_0754 or DDD_0921 or DDD_0580 or DDD_1856
   KEGG R00243

11. L-Glutamate:NADP+ oxidoreductase (deaminating) (MNXR33333_i), EC 1.4.1.13, 1.4.1.2, 1.4.1.3, 1.4.1.4
   H2O + NADP(+) + L-glutamate ⇌ H(+) + NH4(+) + 2-oxoglutarate + NADPH  (intracellular)
   Genes: DDD_0754 or DDD_0921 or DDD_0580 or DDD_1856
   KEGG R00248

12. L-glutamate:NAD+ oxidoreductase (transaminating) (MNXR31608_i), EC 1.4.1.14
   H(+) + NADH(2-) + 2-oxoglutarate + L-glutamine zwitterion ⇌ NAD(+) + 2 L-glutamate  (intracellular)
   Genes: DDD_0580 or DDD_0754 or DDD_0921 or DDD_1856 or DDD_0592
   KEGG R00093

13. L-Glutamate:ammonia ligase (ADP-forming) (MNXR32767_i), EC 6.3.1.2
   H(+) + L-glutamine zwitterion + ADP + phosphate ⇌ NH4(+) + ATP + L-glutamate  (intracellular)
   Genes: DDD_2775
   KEGG R00253

14. (S)-1-pyrroline-5-carboxylate:NAD+ oxidoreductase (MNXR32068_i), EC 1.5.1.-, 1.5.1.12
   2 H2O + (S)-1-pyrroline-5-carboxylate + NAD(+) ⇌ H(+) + NADH(2-) + L-glutamate  (intracellular)
   Genes: DDD_1862
   KEGG R00707

15. (S)-1-pyrroline-5-carboxylate:NADP+ oxidoreductase (MNXR32829_i), EC 1.5.1.12
   2 H2O + (S)-1-pyrroline-5-carboxylate + NADP(+) ⇌ H(+) + NADPH + L-glutamate  (intracellular)
   Genes: DDD_1862
   KEGG R00708

16. L-glutamine:D-fructose-6-phosphate isomerase (deaminating) (MNXR37162_i), EC 2.6.1.16
   L-glutamine zwitterion + beta-D-fructofuranose 6-phosphate(2-) ⇌ 2-ammonio-2-deoxy-D-glucopyranose 6-phosphate(1-) + L-glutamate  (intracellular)
   Genes: DDD_1212 or DDD_2435
   KEGG R00768

17. L-Glutamine amidohydrolase (MNXR32746_i), EC 1.4.1.13, 1.4.7.1, 3.5.1.2, 3.5.1.38, 4.3.3.6, 6.3.5.4, 6.3.5.5
   H2O + L-glutamine zwitterion ⇌ NH4(+) + L-glutamate  (intracellular)
   Genes: DDD_2775
   KEGG R00256

18. L-Glutamate:NADP+ oxidoreductase (transaminating) (MNXR31609_i), EC 1.4.1.13
   H(+) + 2-oxoglutarate + L-glutamine zwitterion + NADPH ⇌ NADP(+) + 2 L-glutamate  (intracellular)
   Genes: DDD_0580 or DDD_0754 or DDD_0921 or DDD_1856 or DDD_0592
   KEGG R00114

19. L-Alanine:2-oxoglutarate aminotransferase (MNXR32635_i), EC 2.6.1.2
   pyruvate + L-glutamate ⇌ 2-oxoglutarate + L-alanine zwitterion  (intracellular)
   Genes: DDD_2737 or DDD_2872 or DDD_0580 or DDD_1856
   KEGG R00258

20. L-Alanine:NAD+ oxidoreductase (deaminating) (MNXR621_i), EC 1.4.1.1
   H2O + L-alanine zwitterion + NAD(+) ⇌ H(+) + NADH(2-) + NH4(+) + pyruvate  (intracellular)
   Genes: DDD_2737 or DDD_2872
   KEGG R00396

21. Succinate-semialdehyde:NAD+ oxidoreductase (MNXR4909_i), EC 1.2.1.16, 1.2.1.24
   2 H(+) + NADH(2-) + succinate(2-) ⇌ 4-oxobutanoate + H2O + NAD(+)  (intracellular)
   Genes: DDD_2975 or DDD_3304
   KEGG R00713

22. Succinate-semialdehyde:NADP+ oxidoreductase (MNXR4910_i), EC 1.2.1.16, 1.2.1.79
   2 H(+) + succinate(2-) + NADPH ⇌ 4-oxobutanoate + H2O + NADP(+)  (intracellular)
   Genes: DDD_2975 or DDD_3304
   KEGG R00714

23. L-Alanine:glyoxylate aminotransferase (MNXR574_i), EC 2.6.1.44
   pyruvate + glycine ⇌ L-alanine zwitterion + glyoxylate  (intracellular)
   Genes: DDD_2737 or DDD_2872
   KEGG R00369

24. L-alanine:oxaloacetate aminotransferase (MNXR14595_i), EC 2.6.1.12
   pyruvate + L-aspartate(1-) ⇌ L-alanine zwitterion + oxaloacetate  (intracellular)
   Genes: DDD_2737 or DDD_2872
   KEGG R00400